A KEGG organism pathway
Organism: Acetobacter pasteurianus IFO 3283-12 (Prokaryotes > Bacteria > Alphaproteobacteria > Acetobacter)
Projected from a reference pathway through KEGG orthologs, so not all of it need apply to this organism.
Only part of this genome's gene assignments is listed here.

## Reaction sequence 1
1. Acetyl-CoA + Oxaloacetate <=> Citrate. Citrate + CoA <=> Acetyl-CoA + H2O + Oxaloacetate (R00351, EC 2.3.3.1, 2.3.3.5). Catalysed by citrate synthase: APA12_10670; 2-methylcitrate synthase: APA12_03600.
2. Citrate <=> Isocitrate. Citrate <=> cis-Aconitate + H2O (R01325, EC 4.2.1.3). Catalysed by aconitate hydratase: APA12_25120. Then: Isocitrate <=> cis-Aconitate + H2O (R01900, EC 4.2.1.3). Catalysed by aconitate hydratase: APA12_25120. Alternatively: Citrate <=> Isocitrate (R01324, EC 4.2.1.3). Catalysed by aconitate hydratase: APA12_25120.
3. Isocitrate => 2-Oxoglutarate. Isocitrate + NADP+ <=> Oxalosuccinate + NADPH + H+ (R01899, EC 1.1.1.42). Catalysed by isocitrate dehydrogenase: APA12_06250. Then: Oxalosuccinate <=> 2-Oxoglutarate + CO2 (R00268, EC 1.1.1.42). Catalysed by isocitrate dehydrogenase: APA12_06250. Alternatively: Isocitrate + NADP+ <=> 2-Oxoglutarate + CO2 + NADPH + H+ (R00267, EC 1.1.1.42). Catalysed by isocitrate dehydrogenase: APA12_06250. Alternatively: Isocitrate + NAD+ <=> 2-Oxoglutarate + CO2 + NADH + H+ (R00709, EC 1.1.1.41). Catalysed by isocitrate dehydrogenase (NAD+): APA12_10420.
4. 2-Oxoglutarate + Enzyme N6-(lipoyl)lysine => [Dihydrolipoyllysine-residue succinyltransferase] S-succinyldihydrolipoyllysine. 2-Oxoglutarate + Thiamin diphosphate <=> 3-Carboxy-1-hydroxypropyl-ThPP + CO2 (R00621, EC 1.2.4.2). Catalysed by 2-oxoglutarate dehydrogenase E1 component: APA12_07660. Then: 3-Carboxy-1-hydroxypropyl-ThPP + Enzyme N6-(lipoyl)lysine <=> [Dihydrolipoyllysine-residue succinyltransferase] S-succinyldihydrolipoyllysine + Thiamin diphosphate (R03316, EC 1.2.4.2). Catalysed by 2-oxoglutarate dehydrogenase E1 component: APA12_07660. Alternatively: 2-Oxoglutarate + Enzyme N6-(lipoyl)lysine <=> [Dihydrolipoyllysine-residue succinyltransferase] S-succinyldihydrolipoyllysine + CO2 (R01700, EC 1.2.4.2). Catalysed by 2-oxoglutarate dehydrogenase E1 component: APA12_07660.
5. [Dihydrolipoyllysine-residue succinyltransferase] S-succinyldihydrolipoyllysine <=> Succinyl-CoA + Enzyme N6-(dihydrolipoyl)lysine. Succinyl-CoA + Enzyme N6-(dihydrolipoyl)lysine <=> CoA + [Dihydrolipoyllysine-residue succinyltransferase] S-succinyldihydrolipoyllysine (R02570, EC 2.3.1.61). Catalysed by 2-oxoglutarate dehydrogenase E2 component (dihydrolipoamide succinyltransferase): APA12_07670.
6. Enzyme N6-(dihydrolipoyl)lysine <=> Enzyme N6-(lipoyl)lysine. Enzyme N6-(dihydrolipoyl)lysine + NAD+ <=> Enzyme N6-(lipoyl)lysine + NADH + H+ (R07618, EC 1.8.1.4). Catalysed by dihydrolipoyl dehydrogenase: APA12_07680, APA12_12150.
7. Succinyl-CoA <=> Succinate. Succinyl-CoA + Acetate <=> Acetyl-CoA + Succinate (R10343, EC 2.8.3.18). Catalysed by succinyl-CoA:acetate CoA-transferase: APA12_10710.
8. Succinate <=> Fumarate. Quinone + Succinate <=> Hydroquinone + Fumarate (R02164, EC 1.3.5.1). Catalysed by succinate dehydrogenase flavoprotein subunit: APA12_00330; succinate dehydrogenase iron-sulfur subunit: APA12_00340; succinate dehydrogenase cytochrome b subunit: APA12_00310.
9. Fumarate <=> (S)-Malate. (S)-Malate <=> Fumarate + H2O (R01082, EC 4.2.1.2). Catalysed by fumarate hydratase, class I: APA12_24940; fumarate hydratase, class II: APA12_14580.
10. (S)-Malate => Oxaloacetate. (S)-Malate + Quinone <=> Oxaloacetate + Hydroquinone (R00361, EC 1.1.5.4). Catalysed by malate dehydrogenase (quinone): APA12_11550.

## Reaction sequence 2
1. Pyruvate + Thiamin diphosphate => 2-(alpha-Hydroxyethyl)thiamine diphosphate. Pyruvate + Thiamin diphosphate <=> 2-(alpha-Hydroxyethyl)thiamine diphosphate + CO2 (R00014, EC 1.2.4.1). Catalysed by pyruvate dehydrogenase E1 component subunit alpha: APA12_12180; pyruvate dehydrogenase E1 component subunit beta: APA12_12170.
2. 2-(alpha-Hydroxyethyl)thiamine diphosphate + Enzyme N6-(lipoyl)lysine <=> [Dihydrolipoyllysine-residue acetyltransferase] S-acetyldihydrolipoyllysine + Thiamin diphosphate (R03270, EC 1.2.4.1). Catalysed by pyruvate dehydrogenase E1 component subunit alpha: APA12_12180; pyruvate dehydrogenase E1 component subunit beta: APA12_12170.
3. [Dihydrolipoyllysine-residue acetyltransferase] S-acetyldihydrolipoyllysine <=> Acetyl-CoA + Enzyme N6-(dihydrolipoyl)lysine. Acetyl-CoA + Enzyme N6-(dihydrolipoyl)lysine <=> CoA + [Dihydrolipoyllysine-residue acetyltransferase] S-acetyldihydrolipoyllysine (R02569, EC 2.3.1.12). Catalysed by pyruvate dehydrogenase E2 component (dihydrolipoyllysine-residue acetyltransferase): APA12_05960, APA12_12160.
  Alternative to steps 1-3: Pyruvate => Acetyl-CoA. Pyruvate + CoA + NAD+ <=> Acetyl-CoA + CO2 + NADH + H+ (R00209, EC 1.2.1.104). Catalysed by pyruvate dehydrogenase E1 component subunit alpha: APA12_12180; pyruvate dehydrogenase E1 component subunit beta: APA12_12170; dihydrolipoyl dehydrogenase: APA12_07680, APA12_12150; pyruvate dehydrogenase E2 component (dihydrolipoyllysine-residue acetyltransferase): APA12_05960, APA12_12160. Alternatively: 2 Reduced ferredoxin + Acetyl-CoA + CO2 + 2 H+ <=> 2 Oxidized ferredoxin + Pyruvate + CoA (R01196, EC 1.2.7.1). Catalysed by pyruvate-ferredoxin/flavodoxin oxidoreductase: APA12_14730. Alternatively: Pyruvate + CoA + Oxidized flavodoxin <=> Acetyl-CoA + CO2 + Reduced flavodoxin (R10866, EC 1.2.8.1). Catalysed by pyruvate-ferredoxin/flavodoxin oxidoreductase: APA12_14730.
4. Enzyme N6-(dihydrolipoyl)lysine <=> Enzyme N6-(lipoyl)lysine. Reaction R07618 (APA12_07680, APA12_12150), as in step 6 of reaction sequence 1.

The pathway described above: Citrate cycle (TCA cycle) - Acetobacter pasteurianus IFO 3283-12
KEGG pathway apg00020
Class: Metabolism > Carbohydrate metabolism

## Modules complete in this genome
  Citrate cycle, first carbon oxidation, oxaloacetate => 2-oxoglutarate (M00010)
  Citrate cycle, second carbon oxidation, 2-oxoglutarate => oxaloacetate (M00011)
  Citrate cycle (TCA cycle, Krebs cycle) (M00009)
  Pyruvate oxidation, pyruvate => acetyl-CoA (M00307)
  Methylcitrate cycle (M00982)
